L-methionine degradation II in an organism or community that the file does not name
Subsystem of akk_GCF_018847155.1 (Zhangjyfree/fast-mic-manuscript), a genome-scale metabolic model of an organism or community that the file does not name. It holds 5 reactions and 6 genes.

1. L-methionine methanethiol-lyase (deaminating;2-oxobutanoate-forming), EC 4.4.1.11
   H2O + L-Methionine -> NH3 + MTTL + 2-Oxobutyrate  (cytosol)
   Genes: NZ_CP072024_1_2190 or NZ_CP072024_1_955

2. Selenomethionine methanethiol-lyase (deaminating), EC 4.4.1.1, 4.4.1.28
   H2O + Selenomethionine <-> NH3 + 2-Oxobutyrate + Methaneselenol  (cytosol)
   Genes: NZ_CP072024_1_1976 or NZ_CP072024_1_2173 or NZ_CP072024_1_2190 or NZ_CP072024_1_2284 or NZ_CP072024_1_405 or NZ_CP072024_1_955

3. L-methionine methanethiol-lyase, EC 4.4.1.11
   L-Methionine <-> MTTL + 2-Aminobut-2-enoate  (cytosol)
   Genes: NZ_CP072024_1_2190 or NZ_CP072024_1_955

4. 2-Aminobut-2-enoate aminohydrolase (spontaneous), EC 4.4.1.1, 4.4.1.28
   H2O + 2-Aminobut-2-enoate -> NH3 + 2-Oxobutyrate  (cytosol)
   Genes: NZ_CP072024_1_1976 or NZ_CP072024_1_2173 or NZ_CP072024_1_2190 or NZ_CP072024_1_2284 or NZ_CP072024_1_405 or NZ_CP072024_1_955

5. 2-iminopropanoate deaminase, EC 3.5.99.10
   H2O + 2-iminiopropanoate -> Pyruvate + NH3  (cytosol)

Genes: NZ_CP072024_1_2190, NZ_CP072024_1_955, NZ_CP072024_1_1976, NZ_CP072024_1_2173, NZ_CP072024_1_2284, NZ_CP072024_1_405